SRR9275297.asm1 (Gibbons-Lab/2021_microbiome_course_data): Carbohydrates and related molecules
Organism: an organism or community that the file does not name
9 reactions and 5 genes.
The model file names no subsystems; reactions are grouped by the subsystem or pathway that their identifiers have in BiGG, VMH, KEGG or MetaCyc, so a group may be only a fragment of its pathway.

1. Aldehyde dehydrogenase  propanal  NAD (ALDD3)
   H2O + Nicotinamide adenine dinucleotide + Propanal → 2 H+ + Nicotinamide adenine dinucleotide - reduced + Propionate (n-C3:0)  (cytosol)
   Genes: k141_31_126

2. Aldehyde dehydrogenase  aminoacetaldehyde  NAD (ALDD31_1)
   Aminoacetaldehyde C2H5NO + H2O + Nicotinamide adenine dinucleotide → Glycine + 2 H+ + Nicotinamide adenine dinucleotide - reduced  (cytosol)
   Genes: k141_31_126

3. Aldehyde dehydrogenase  methylmalonate semialdehyde  NAD (ALDD4x)
   H2O + S Methylmalonate semialdehyde + Nicotinamide adenine dinucleotide → 2 H+ + Methylmalonate + Nicotinamide adenine dinucleotide - reduced  (cytosol)
   Genes: k141_31_126

4. Aldehyde dehydrogenase  hexanal  NAD (ALDD6), EC 1.2.1.3, 1.2.1.36, 1.2.1.48, 1.2.1.5
   H2O + Hexanal + Nicotinamide adenine dinucleotide → 2 H+ + Hexanoate (n-C6:0) + Nicotinamide adenine dinucleotide - reduced  (cytosol)
   Genes: k141_31_126

5. Arabinose reductase (ARABRr), EC 1.1.1.2, 1.1.1.21
   L-Arabinose + H+ + Nicotinamide adenine dinucleotide phosphate - reduced ⇌ L Arabinitol + Nicotinamide adenine dinucleotide phosphate  (cytosol)
   Genes: k141_8_1

6. Alpha N arabinofuranosidase (LAAF)
   Alpha L Arabinan + 3 H2O → 3 L-Arabinose  (extracellular space)
   Genes: k141_31_58

7. Methyl cis aconitase (MCA)
   2-Methylcitrate ⇌ Methylisocitrate  (cytosol)

8. Maltodextrin glucosidase  dextrin (MLTG6)
   Dextrin + 2 H2O → 2 D-Glucose  (cytosol)
   Genes: k141_6_3

9. Tartrate decarboxylase (TARTDC), EC 4.1.1.73
   H+ + L-tartrate → CO2 + (R)-Glycerate  (cytosol)
   Genes: k141_20_11

Genes: k141_31_126, k141_8_1, k141_31_58, k141_6_3, k141_20_11